Nucleotide salvage pathway in Enterococcus faecium 7330614 1
Subsystem of AGORA2 Enterococcus faecium 7330614 1, a genome-scale metabolic model of Enterococcus faecium 7330614 1, version 2.01. It holds 4 reactions and 4 genes.

- Adenine + 5-Phospho-alpha-D-ribose 1-diphosphate -> AMP + Diphosphate in the cytosol. Adenine Phosphoribosyltransferase (EC 2.4.2.7, 2.4.2.8), encoded by SEG_RS08265.
- Guanine + 5-Phospho-alpha-D-ribose 1-diphosphate -> GMP + Diphosphate in the cytosol. Guanine Phosphoribosyltransferase (EC 2.4.2.22, 2.4.2.7, 2.4.2.8), encoded by SEG_RS14065.
- Hypoxanthine + 5-Phospho-alpha-D-ribose 1-diphosphate -> IMP + Diphosphate in the cytosol. Hypoxanthine Phosphoribosyltransferase (Hypoxanthine) (EC 2.4.2.8), encoded by SEG_RS14065.
- 5-Phospho-alpha-D-ribose 1-diphosphate + uracil -> Diphosphate + UMP in the cytosol. uracil phosphoribosyltransferase (EC 2.4.2.9), encoded by SEG_RS08465 and (SEG_RS08465 or SEG_RS13130).